One subsystem of gapfilled (petemeng/metagenomics-best-practices), a genome-scale metabolic model of an organism or community that the file does not name: 4 reactions and 5 genes.
The model file names no subsystems; reactions are grouped by the subsystem or pathway that their identifiers have in BiGG, VMH, KEGG or MetaCyc, so a group may be only a fragment of its pathway.

1. Betaine-aldehyde dehydrogenase, EC 1.2.1.8
   Betaine aldehyde + H2O + NAD+ → Glycine betaine + 2 H+ + NADH  (cytosol)
   Genes: SGB_021__k141_29560_8

2. Glycine-cleavage complex, EC 1.4.4.2
   Glycine + H+ + Lipoylprotein S2X → S Aminomethyldihydrolipoylprotein CH6NS2X + CO2  (cytosol)
   Genes: SGB_021__k141_39540_2 or (SGB_021__k141_39540_2 and SGB_021__k141_41402_25) or (SGB_021__k141_10811_36 and SGB_021__k141_39540_2 and SGB_021__k141_41402_25)

3. 2-Oxobutanoate dehydrogenase, cytosolic
   2-Oxobutanoate + CoA + NAD+ → CO2 + NADH + Propanoyl-CoA  (cytosol)
   Genes: SGB_021__k141_29315_4

4. Serine racemase, EC 5.1.1.10, 5.1.1.18
   L-Serine ⇌ D-Serine  (cytosol)

Subsystem: Glycine, serine and threonine metabolism